One subsystem of AGORA2 Clostridioides difficile QCD 63q42, a genome-scale metabolic model of Clostridioides difficile QCD 63q42, version 2.01: 6 reactions and 10 genes.

reaction | equation | compartment | EC | gene rule | PMID
N-Acetyl-D-galactosaminyl-(N-acetylneuraminyl)-D-galactosyl-D-glucosylceramide Hydrolase | N-Acetyl-D-galactosaminyl-1,4-beta-N-acetylneuraminyl-2,3-alpha-D- galactosyl-1,4-beta-D-glucosylceramide + H2O <-> N-acetylneuraminate + GA2 | cytosol | - | QAB_RS0204240 or WP_032509201.1 or QAB_RS0206250 or QAB_RS0217855 or QAB_RS0217700 or WP_004453969.1 | -
(N-Acetylneuraminyl)-D-galactosyl-D-glucosylceramide hydrolase | beta-D-Galactosyl-1,4-beta-D-glucosylceramide + N-acetylneuraminate <-> alpha-N-acetylneuraminosyl-(2->3)-beta-D-galactosyl-(1->4)-beta-D-glucosylceramide(1-) + H2O | cytosol | - | WP_032509201.1 or QAB_RS0206250 or QAB_RS0204240 or WP_004453969.1 or QAB_RS0217700 or QAB_RS0217855 | -
Sphingomyelin Phosphodiesterase | H2O + sphingomyelin betaine -> choline phosphate(1-) + N-acylsphingosine + H+ | cytosol | 3.1.4.12 | QAB_RS0205600 or QAB_RS0205605 or QAB_RS0203420 | -
S-Adenosyl-L-Methionine:Phosphodimethylethanolamine N-Methyltransferase | Phosphodimethylethanolamine + S-Adenosyl-L-methionine <-> S-Adenosyl-L-homocysteine + choline phosphate(1-) | cytosol | 2.1.1.103 | cobA | -
S-Adenosyl-L-Methionine:Methylethanolamine Phosphate N-Methyltransferase | N-methylethanolaminium phosphate(1-) + S-Adenosyl-L-methionine <-> Phosphodimethylethanolamine + S-Adenosyl-L-homocysteine + 2 H+ | cytosol | 2.1.1.103 | cobA | -
Sialidase, Cytosol (Neu2) | N-acetylneuraminosyl-D-galactosyl-N-acetyl-D-galactosaminyl-(N-acetylneuraminosyl)-D-galactosyl-D-glucosylceramide dianion + H2O -> N-acetylneuraminate + ganglioside GM1 | cytosol | - | WP_004453969.1 or QAB_RS0217700 or QAB_RS0217855 or QAB_RS0206250 or WP_032509201.1 or QAB_RS0204240 | -

Subsystem: Sphingolipid metabolism